SRR9206076.asm1 (Gibbons-Lab/2021_microbiome_course_data): Fatty acid activation
Organism: an organism or community that the file does not name
7 reactions and 4 genes.
The model file names no subsystems; reactions are grouped by the subsystem or pathway that their identifiers have in BiGG, VMH, KEGG or MetaCyc, so a group may be only a fragment of its pathway.

reaction | equation | compartment | EC | gene rule | PMID
Fatty acid  CoA ligase  hexadecanoate | ATP + Coenzyme A + Hexadecanoate (n-C16:0) → AMP + Palmitoyl-CoA (n-C16:0CoA) + Diphosphate | cytosol | 6.2.1.3 | k141_134_134 or k141_439_65 or k141_439_95 or k141_85_148 | -
Fatty acid  CoA ligase  hexadecenoate | ATP + Coenzyme A + Hexadecenoate (n-C16:1) → AMP + Hexadecenoyl-CoA (n-C16:1CoA) + Diphosphate | cytosol | - | k141_134_134 or k141_439_65 or k141_439_95 or k141_85_148 | -
Fatty acid  CoA ligase  octadecanoate | ATP + Coenzyme A + Octadecanoate (n-C18:0) → AMP + Diphosphate + Stearoyl-CoA (n-C18:0CoA) | cytosol | 6.2.1.3 | k141_134_134 or k141_439_65 or k141_439_95 or k141_85_148 | -
Fatty acid  CoA ligase  octadecenoate | ATP + Coenzyme A + Octadecenoate (n-C18:1) → AMP + Octadecenoyl-CoA (n-C18:1CoA) + Diphosphate | cytosol | - | k141_134_134 or k141_439_65 or k141_439_95 or k141_85_148 | -
Fatty-acid--CoA ligase | ATP + Coenzyme A + Vaccenic acid → AMP + Diphosphate + Vaccenyl coenzyme A | cytosol | - | k141_134_134 or k141_439_95 or k141_85_148 | -
Linoleic acid:CoA ligase (AMP-forming) | ATP + Coenzyme A + Linoleic acid (all cis C18:2) n-6 → AMP + Linoleic coenzyme A + Diphosphate | cytosol | 6.2.1.3 | k141_134_134 or k141_439_65 or k141_439_95 or k141_85_148 | -
Fatty-acid--CoA ligase (octanoate) | ATP + Coenzyme A + Octanoate (n-C8:0) → AMP + Octanoyl-CoA (n-C8:0CoA) + Diphosphate | cytosol | 6.2.1.3 | k141_134_134 or k141_439_65 or k141_439_95 or k141_85_148 | -